Fructose and mannose metabolism in Enterococcus sp. FDAARGOS_553
Subsystem of 2420313.3 (emmamglass/PATHGENN), a genome-scale metabolic model of Enterococcus sp. FDAARGOS_553. It holds 14 reactions and 57 genes.
The model file names no subsystems; reactions are grouped by the subsystem or pathway that their identifiers have in BiGG, VMH, KEGG or MetaCyc, so a group may be only a fragment of its pathway.
Gene identifiers with a prefix, such as lzh:D1B17_12095, appear to be sequence matches in KEGG and can belong to other species.

1. Protein-N(pai)-phosphohistidine:sugar N(pai)-phosphotransferase (rxn15351_c), EC 2.7.1.69
   beta-D-Mannose + Protein N-pros-phosphohistidine <=> D-mannose-6-phosphate + Protein histidine  (cytosol)
   Genes: lzh:D1B17_12095 or eav:EH197_19880 or abae:CL176_01990 or ecas:ECBG_00643 or efa:EF3138 or efa:EF3139 or lcs:LCBD_0389 or bcl:ABC4073 or cbe:Cbei_0963 or lalw:BTM29_03550 or eth:CK496_03340 or ecas:ECBG_00641 or efa:EF3136 or ecas:ECBG_00644 or sez:Sez_0745 or cgo:Corgl_0688 or ssb:SSUBM407_0391 or lpq:AF91_15385 or efc:EFAU004_01498 or cdc:CD196_3092 or caer:CSV91_08800 or erd:G7062_03615 or bcl:ABC4072 or eft:M395_08275 or toc:Toce_1902 or ega:AL523_15275 or psub:Pelsub_P2066 or tit:Thit_0167 or cbei:LF65_05511 or eth:CK496_03335

2. D-mannose-6-phosphate aldose-ketose-isomerase (rxn32684_c), EC 5.3.1.8
   D-mannose-6-phosphate <=> 6-O-phosphonato-beta-D-fructofuranose  (cytosol)
   Genes: sgp:SpiGrapes_1595 or cte:CT0309 or ega:AL523_07110

3. D-Mannitol-1-Phosphate:Nad+ 5-Oxidoreductase (rxn15354_c), EC 1.1.1.140
   NAD + D-mannitol-1-phosphate <=> NADH + H+ + 6-O-phosphonato-beta-D-fructofuranose  (cytosol)
   Genes: ecas:ECBG_02963

4. ATP:D-fructose 6-phosphotransferase (rxn32658_c), EC 2.7.1.1, 2.7.1.4
   ATP + D-Fructose <=> ADP + H+ + 6-O-phosphonato-beta-D-fructofuranose  (cytosol)
   Genes: ecas:ECBG_03035 or efm:M7W_1103 or ecas:ECBG_00382

5. D-Mannose 6-phosphate 1,6-phosphomutase (rxn32754_c), EC 5.4.2.8
   D-Mannose1-phosphate <=> D-mannose-6-phosphate  (cytosol)
   Genes: efq:DR75_2627

6. Protein-N(pai)-phosphohistidine:sugar N(pai)-phosphotransferase (rxn06983_c), EC 2.7.1.69
   Sorbitol + Protein N-pros-phosphohistidine <=> D-mannitol-1-phosphate + Protein histidine  (cytosol)
   Genes: ecas:ECBG_02427

7. Protein-N(pai)-phosphohistidine:sugar N(pai)-phosphotransferase (rxn06224_c), EC 2.7.1.69
   D-Mannitol + Protein N-pros-phosphohistidine <=> 1-O-phosphonato-D-mannitol + Protein histidine  (cytosol)
   Genes: ega:AL523_04805 or dat:HRM2_08670 or ecas:ECBG_02961 or ecas:ECBG_02962 or ecas:ECBG_02958

8. Protein-N(pai)-phosphohistidine:sugar N(pai)-phosphotransferase (rxn06348_c), EC 2.7.1.69
   D-Fructose + Protein N-pros-phosphohistidine <=> D-fructose-1-phosphate + Protein histidine  (cytosol)
   Genes: ega:AL523_14295 or esg:EsVE80_05500 or esg:EsVE80_05510 or bthv:CQJ30_17455

9. D-Fructose 1-phosphate D-glyceraldehyde-3-phosphate-lyase (rxn38459_c), EC 4.1.2.13
   D-fructose-1-phosphate <=> D-Glyceraldehyde + Glycerone-phosphate  (cytosol)
   Genes: ehr:EHR_07870 or ega:AL523_02785

10. Fructose-1-Phosphate Kinase (rxn30019_c), EC 2.7.1.56
   ATP + D-fructose-1-phosphate <=> ADP + H+ + D-fructose-1,6-bisphosphate  (cytosol)
   Genes: ega:AL523_14290 or eav:EH197_24005

11. Protein-N(pai)-phosphohistidine:sugar N(pai)-phosphotransferase (rxn06578_c), EC 2.7.1.69
   L-Sorbose + Protein N-pros-phosphohistidine <=> L-Sorbose 1P + Protein histidine  (cytosol)
   Genes: tto:Thethe_01741

12. Mannose-1-Phosphate Guanylyltransferase (rxn33633_c), EC 2.7.7.13
   D-Mannose1-phosphate + GTP => GDP-mannose + PPi  (cytosol)
   Genes: ful:C4N20_04100 or cte:CT0309

13. beta-D-Fructan fructohydrolase (rxn15088_c), EC 3.2.1.80
   Levan + H2O <=> D-Fructose  (cytosol)
   Genes: lca:LSEI_0564 or lpap:LBPC_0342

14. alpha-D-Glucose aldose-ketose-isomerase (rxn32387_c), EC 5.3.1.5
   ALPHA-D-GLUCOSE <=> D-Fructose  (cytosol)
   Genes: ega:AL523_01395

Genes: lzh:D1B17_12095, eav:EH197_19880, abae:CL176_01990, ecas:ECBG_00643, efa:EF3138, efa:EF3139, lcs:LCBD_0389, bcl:ABC4073, cbe:Cbei_0963, lalw:BTM29_03550, eth:CK496_03340, ecas:ECBG_00641, efa:EF3136, ecas:ECBG_00644, sez:Sez_0745, cgo:Corgl_0688, ssb:SSUBM407_0391, lpq:AF91_15385, efc:EFAU004_01498, cdc:CD196_3092, caer:CSV91_08800, erd:G7062_03615, bcl:ABC4072, eft:M395_08275, toc:Toce_1902, ega:AL523_15275, psub:Pelsub_P2066, tit:Thit_0167, cbei:LF65_05511, eth:CK496_03335, ecas:ECBG_02427, ecas:ECBG_02963, ega:AL523_04805, dat:HRM2_08670, ecas:ECBG_02961, ecas:ECBG_02962, ecas:ECBG_02958, ful:C4N20_04100, cte:CT0309, ecas:ECBG_03035, efm:M7W_1103, ecas:ECBG_00382, ega:AL523_14295, esg:EsVE80_05500, esg:EsVE80_05510, bthv:CQJ30_17455, sgp:SpiGrapes_1595, ega:AL523_07110, lca:LSEI_0564, lpap:LBPC_0342, ehr:EHR_07870, ega:AL523_02785, ega:AL523_01395, efq:DR75_2627, tto:Thethe_01741, ega:AL523_14290, eav:EH197_24005